One subsystem of AGORA2 Edwardsiella tarda DT, a genome-scale metabolic model of Edwardsiella tarda DT, version 2.01: 17 reactions and 20 genes.

reaction | equation | compartment | EC | gene rule | PMID
NAD diphosphatase | H2O + NAD+ => AMP + 2 H+ + NMN | cytosol | 3.6.1.22, 3.6.1.9 | WP_035602923.1 | -
nicotinamide-nucleotide adenylyltransferase | ATP + H+ + NMN => NAD+ + Diphosphate | cytosol | 2.7.7.1, 2.7.7.18 | ETDT_RS00195 | -
NMN phosphatase | ADP + H+ + NMN => ATP + N-Ribosylnicotinamide | cytosol | 3.1.3.2 | ETDT_RS05715 | -
Purine-Nucleoside Phosphorylase | phosphate + N-Ribosylnicotinamide <=> H+ + Nicotinamide + alpha-D-Ribose 1-phosphate | cytosol | 2.4.2.-, 2.4.2.1 | ETDT_RS08760 or ETDT_RS03375 or deoD [WP_005281692.1] | -
nicotinamidase | H2O + Nicotinamide => Nicotinate + Ammonium | cytosol | 3.5.1.19 | ETDT_RS09780 | -
NAPRTase | H+ + Nicotinate + 5-Phospho-alpha-D-ribose 1-diphosphate => Nicotinate D-ribonucleotide + Diphosphate | cytosol | 2.4.2.11 | ETDT_RS13305 or WP_035606359.1 | -
Nicotinate-Nucleotide Adenylyltransferase | ATP + H+ + Nicotinate D-ribonucleotide => Deamino-NAD+ + Diphosphate | cytosol | 2.7.7.1, 2.7.7.18 | ETDT_RS00195 or ETDT_RS00195 | -
NAD synthase (nh3) | ATP + Deamino-NAD+ + Ammonium => AMP + H+ + NAD+ + Diphosphate | cytosol | 6.3.1.5, 6.3.5.1 | ETDT_RS11380 or WP_035605571.1 | -
NAD Synthase (Glutamine-Hydrolysing) | ATP + Deamino-NAD+ + L-glutamine + H2O => AMP + L-glutamate + H+ + NAD+ + Diphosphate | cytosol | 6.3.5.1 | ETDT_RS11380 or WP_035605571.1 | -
Deamino-NAD+ Nucleotidohydrolase | Deamino-NAD+ + H2O <=> AMP + 2 H+ + Nicotinate D-ribonucleotide | cytosol | 3.6.1.9 | WP_035602923.1 | -
Nicotinate-nucleotide dimethylbenzimidazole phosphoribosyltransferase | 5,6-Dimethylbenzimidazole + Nicotinate D-ribonucleotide => N1-(5-Phospho-alpha-D-ribosyl)-5,6-dimethylbenzimidazole + H+ + Nicotinate | cytosol | 2.4.2.21 | WP_035606809.1 or ETDT_RS14445 | -
nucleotide phosphatase | H+ + Nicotinate + alpha-D-Ribose 1-phosphate <=> Nicotinate D-ribonucleoside + phosphate | cytosol | 2.4.2.1 | ETDT_RS08760 or deoD [WP_005281692.1] | -
Nicotinate D-Ribonucleotide Phosphohydrolase | H2O + Nicotinate D-ribonucleotide => Nicotinate D-ribonucleoside + phosphate | cytosol | 3.1.3.-, 3.1.3.5 | ETDT_RS01240 | -
NAD Kinase | ATP + NAD+ => ADP + H+ + NADP+ | cytosol | 2.7.1.23 | ETDT_RS10550 | -
NAD kinase (dTTP) | dTTP + NAD+ => dTDP + H+ + NADP+ | cytosol | 2.7.1.23 | ETDT_RS10550 | -
Nicotinate-Nucleotide Diphosphorylase (Carboxylating) | 2 H+ + 5-Phospho-alpha-D-ribose 1-diphosphate + quinolinate(2-) => CO2 + Nicotinate D-ribonucleotide + Diphosphate | cytosol | 2.4.2.19 | WP_005283102.1 | -
NAD(P) transhydrogenase (B-specific) | NAD+ + NADPH <=> NADH + NADP+ | cytosol | 1.6.1.1 | ETDT_RS04650 or ETDT_RS14825 or (ETDT_RS14830 or pntB [WP_005285952.1]) | -

Genes: WP_035602923.1, ETDT_RS10550, ETDT_RS11380, WP_035605571.1, ETDT_RS13305, WP_035606359.1, ETDT_RS00195, ETDT_RS05715, ETDT_RS09780, WP_035606809.1, ETDT_RS14445, WP_005283102.1, ETDT_RS08760, deoD, ETDT_RS01240, ETDT_RS03375, ETDT_RS04650, ETDT_RS14825, ETDT_RS14830, pntB

Subsystem: NAD metabolism